iCTH775 (maranasgroup/iCTH669): Biotin metabolism
Organism: an organism or community that the file does not name
10 reactions and 6 genes.
The model file names no subsystems; reactions are grouped by the subsystem or pathway that their identifiers have in BiGG, VMH, KEGG or MetaCyc, so a group may be only a fragment of its pathway.

- ATP_c + biotin → Biotinyl 5 AMP c + PPi_c in the cytosol. Biotin acetyl CoA carboxylase ligase (EC 6.2.1.11, 6.3.4.9, 6.3.4.10, 6.3.4.11, 6.3.4.15), encoded by CLO1313_RS00890_CDS_1.
- S Adenosyl L methionine c + Malonyl acyl carrierprotein c ⇌ S Adenosyl homocysteine c + Malonyl-[acp] methyl ester in the cytosol. s-adenosyl-l-methionine+malonyl-[ACP] o-methyltransferase (EC 2.1.1.197), encoded by GenBank_biotin_biosynthesis_protein_BioC.
- Malonyl-[acp] methyl ester + Malonyl acyl carrierprotein c → CO2_c + 3-Ketoglutaryl-[acp] methyl ester + acyl carrier protein (ACP) in the cytosol. malonyl-ACP-methyl-ester:malonyl-ACP c-acetyltransferase (EC 2.3.1.179), encoded by GenBank_3__oxoacyl__acyl__carrier__protein_synthase_2.
- 3-Ketoglutaryl-[acp] methyl ester + NADPH_c + H plus c ⇌ NADP_c + 3-hydroxyglutaryl-[acp] methyl ester in the cytosol. 3-hydroxyglutaryl-acp-methyl-ester:NADP+ oxidoreductase (EC 1.1.1.100), encoded by GenBank_3__oxoacyl__acyl__carrier__protein_reductase.
- 3-hydroxyglutaryl-[acp] methyl ester ⇌ H2O_c + Enoylglutaryl-[acp] methyl ester in the cytosol. 3-hydroxyglutaryl-acp methyl-ester hydro-lyase (EC 1.1.1.100), encoded by GenBank_3__oxoacyl__acyl__carrier__protein_reductase.
- Enoylglutaryl-[acp] methyl ester + NADPH_c + 2 H plus c ⇌ NADP_c + Glutaryl-[acp] methyl ester in the cytosol. glutaryl-acp-methyl-ester:NADP+ oxidoreductase (EC 1.3.1.10), encoded by GenBank_beta__hydroxyacyl__acyl__carrier__protein_dehydratase_FabZ.
- Glutaryl-[acp] methyl ester + Malonyl acyl carrierprotein c → CO2_c + 3-Ketopimeloyl-[acp] methyl ester + acyl carrier protein (ACP) in the cytosol. glutaryl-[acp]-methyl-ester:malonyl-[acyl-carrier protein] C-acyltransferase (decarboxylating) (EC 2.3.1.179), encoded by GenBank_3__oxoacyl__acyl__carrier__protein_synthase_2.
- 3-Ketopimeloyl-[acp] methyl ester + NADPH_c + H plus c ⇌ 3-Hydroxypimeloyl-[acp] methyl ester + NADP_c in the cytosol. 3-hydroxypimeloyl-[acp]-methyl-ester:NADP+ oxidoreductase (EC 1.1.1.100), encoded by GenBank_3__oxoacyl__acyl__carrier__protein_reductase.
- 3-Hydroxypimeloyl-[acp] methyl ester ⇌ Enoylpimeloyl-[acp] methyl ester + H2O_c in the cytosol. 3-hydroxypimeloyl-[acp]-methyl-ester hydro-lyase (EC 4.2.1.59), encoded by GenBank_beta__hydroxyacyl__acyl__carrier__protein_dehydratase_FabZ.
- Enoylpimeloyl-[acp] methyl ester + NADPH_c + 2 H plus c ⇌ Pimeloyl-[acyl-carrier protein] methyl ester + NADP_c in the cytosol. pimelyl-[acyl-carrier protein]-methyl-ester:NADP+ oxidoreductase (EC 1.3.1.10), encoded by GenBank_short__chain_dehydrogenase/reductase_SDR.